Folate biosynthesis in Fenollaria massiliensis
Subsystem of 938288.17 (emmamglass/ProbioticsAndWomensHealth), a genome-scale metabolic model of Fenollaria massiliensis. It holds 7 reactions and 5 genes.
The model file names no subsystems; reactions are grouped by the subsystem or pathway that their identifiers have in BiGG, VMH, KEGG or MetaCyc, so a group may be only a fragment of its pathway.
Gene identifiers with a prefix, such as ful:C4N20_06915, appear to be sequence matches in KEGG and can belong to other species.

1. Gtp 8,9-Hydrolase, EC 3.5.4.16
   H2O + GTP => Formamidopyrimidine nucleoside triphosphate + H+  (cytosol)
   Genes: ful:C4N20_06915

2. Formamidopyrimidine Nucleoside Triphosphate Amidohydrolase, EC 3.5.4.16
   H2O + Formamidopyrimidine nucleoside triphosphate <=> Formate + 2,5-Diaminopyrimidine nucleoside triphosphate + H+  (cytosol)
   Genes: ful:C4N20_06915

3. 2,5-Diaminopyrimidine Nucleoside Triphosphate Mutase, EC 3.5.4.16
   2,5-Diaminopyrimidine nucleoside triphosphate <=> 2,5-Diamino-6-(5'-triphosphoryl-3',4'-trihydroxy-2'-oxopentyl)- amino-4-oxopyrimidine  (cytosol)
   Genes: ful:C4N20_06915

4. 2-Amino-4-Hydroxy-6-(Erythro-1,2,3-Trihydroxypropyl) Dihydropteridine Triphosphate Hydrolase, EC 3.5.4.16
   2,5-Diamino-6-(5'-triphosphoryl-3',4'-trihydroxy-2'-oxopentyl)- amino-4-oxopyrimidine => 7,8-Dihydroneopterin 3'-triphosphate + H2O  (cytosol)
   Genes: ful:C4N20_06915

5. 2-Amino-4-Hydroxy-6-(Erythro-1,2,3-Trihydroxypropyl) Dihydropteridine Triphosphate Phosphohydrolase (Alkaline Optimum), EC 3.1.3.1
   3 H2O + 7,8-Dihydroneopterin 3'-triphosphate => Dihydroneopterin + 3 Phosphate + 2 H+  (cytosol)
   Genes: pbq:C3V37_01075

6. 7,8-dihydrofolate synthetase, EC 6.3.2.12, 6.3.2.17
   Dihydropteroate + ATP + L-Glutamate => Dihydrofolate + ADP + Phosphate + H+  (cytosol)
   Genes: pbq:C3V37_04175

7. Molybdenum Cofactor Biosynthesis Protein 1, EC 4.1.99.18
   H2O + GTP => 8-amino-2,12,12-trihydroxy-4,4a,5a,6,9,10,11,11a,12,12a-decahydro-[1,3,2]dioxaphosphinino[4',5':5,6]pyrano[3,2-g]pteridine 2-oxide + PPi + H+  (cytosol)
   Genes: mpz:Marpi_1498 or fmo:C4N19_09315